Cardiolipin Biosynthesis CL(i-15:0/i-17:0/i-21:0/22:0) (PW550191)

Organism: Mus musculus
Category: Metabolic
Propagated by homology from PW478272

Summary
Cardiolipin (CL) is an important component of the inner mitochondrial membrane where it constitutes about 20% of the total lipid composition. It is essential for the optimal function of numerous enzymes that are involved in mitochondrial energy metabolism (Wikipedia). Cardiolipin biosynthesis occurs mainly in the mitochondria, but there also exists an alternative synthesis route for CDP-diacylglycerol that takes place in the endoplasmic reticulum. This second route may supplement this pathway. All membrane-localized enzymes are coloured dark green in the image. First, dihydroxyacetone phosphate (or glycerone phosphate) from glycolysis is used by the cytosolic enzyme glycerol-3-phosphate dehydrogenase [NAD(+)] to synthesize sn-glycerol 3-phosphate. Second, the mitochondrial outer membrane enzyme glycerol-3-phosphate acyltransferase esterifies an acyl-group to the sn-1 position of sn-glycerol 3-phosphate to form 1-acyl-sn-glycerol 3-phosphate (lysophosphatidic acid or LPA). Third, the enzyme 1-acyl-sn-glycerol-3-phosphate acyltransferase converts LPA into phosphatidic acid (PA or 1,2-diacyl-sn-glycerol 3-phosphate) by esterifying an acyl-group to the sn-2 position of the glycerol backbone. PA is then transferred to the inner mitochondrial membrane to continue cardiolipin synthesis. Fourth, magnesium-dependent phosphatidate cytidylyltransferase catalyzes the conversion of PA into CDP-diacylglycerol. Fifth, CDP-diacylglycerol--glycerol-3-phosphate 3-phosphatidyltransferase synthesizes phosphatidylglycerophosphate (PGP). Sixth, phosphatidylglycerophosphatase and protein-tyrosine phosphatase dephosphorylates PGP to form phosphatidylglycerol (PG). Last, cardiolipin synthase catalyzes the synthesis of cardiolipin by transferring a phosphatidyl group from a second CDP-diacylglycerol to PG. It requires a divalent metal cation cofactor.

Reactions among these elements
1. Dihydroxyacetone phosphate + NADH => Glycerol 3-phosphate + NAD; catalysed by Glycerol-3-phosphate dehydrogenase [NAD(+)], cytoplasmic (Gpd1)
2. Isopentadecanoyl-CoA + Glycerol 3-phosphate => Coenzyme A + LysoPA(i-15:0/0:0); catalysed by Glycerol-3-phosphate acyltransferase

Proteins
Glycerol-3-phosphate dehydrogenase [NAD(+)], cytoplasmic (Gpd1, P13707); Glycerol-3-phosphate dehydrogenase [NAD(+)], cytoplasmic (Gpd1, Q5DTS5); 1-Acyl-sn-glycerol-3-phosphate acyltransferase epsilon (Agpat5, Q9D1E8); 1-acyl-sn-glycerol-3-phosphate acyltransferase epsilon (Agpat5, Q8CGN6); Phosphatidate cytidylyltransferase 2 (Cds2, Q99L43); Phosphatidate cytidylyltransferase 2 (Cds2, Q6NSU1); CDP-diacylglycerol--glycerol-3-phosphate 3-phosphatidyltransferase, mitochondrial (Pgs1, Q8BHF7); CDP-diacylglycerol--glycerol-3-phosphate 3-phosphatidyltransferase, mitochondrial (Pgs1, Q8R4R7); Phosphatidylglycerophosphatase and protein-tyrosine phosphatase 1 (Ptpmt1, Q66GT5); Phosphatidylglycerophosphatase and protein-tyrosine phosphatase 1 (Ptpmt1, Q9D622); Glycerol-3-phosphate acyltransferase; Cardiolipin synthase

Genes in the diagram
Gpam, Crls1

Metabolites
CDP-DG(i-15:0/i-17:0); Coenzyme A; Cytidine monophosphate; Cytidine triphosphate; Dihydroxyacetone phosphate; Glycerol 3-phosphate; Hydrogen Ion; Isoheptadecanoyl-CoA; Isopentadecanoyl-CoA; LysoPA(i-15:0/0:0); NAD; NADH; PA(i-15:0/i-17:0); PG(16:0/16:0); Phosphate; Pyrophosphate; Water